Organism: Mus musculus
Category: Metabolite Pathway / Metabolic
Propagated by homology from PW019150

## Description
A triglyceride (TG, triacylglycerol, TAG, or triacylglyceride) is an ester derived from glycerol and three fatty acids. Triglycerides are the main constituents of body fat in humans and other animals, as well as vegetable fat. They are also present in the blood to enable the bidirectional transference of adipose fat and blood glucose from the liver, and are a major component of human skin oils. (Wikipedia) De novo biosynthesis of triglycerides is also known as the phosphatidic acid pathway, and it is mainly associated with the liver and adipose tissue. All membrane-localized enzymes are coloured dark green in the image. First, dihydroxyacetone phosphate (or glycerone phosphate) from glycolysis is used by the cytosolic enzyme glycerol-3-phosphate dehydrogenase [NAD(+)] to synthesize sn-glycerol 3-phosphate. Second, the mitochondrial outer membrane enzyme glycerol-3-phosphate acyltransferase esterifies an acyl-group to the sn-1 position of sn-glycerol 3-phosphate to form 1-acyl-sn-glycerol 3-phosphate (lysophosphatidic acid or LPA). The next three steps are localized to the endoplasmic reticulum membrane. The enzyme 1-acyl-sn-glycerol-3-phosphate acyltransferase converts LPA into phosphatidic acid (1,2-diacyl-sn-glycerol 3-phosphate) by esterifying an acyl-group to the sn-2 position of the glycerol backbone. Next, magnesium-dependent phosphatidate phosphatase catalyzes the conversion of phosphatidic acid into diacylglycerol. Last, the enzyme diacylglycerol O-acyltransferase synthesizes triacylglycerol from diacylglycerol and a fatty acyl-CoA.

## Reactions among these elements
1. Dihydroxyacetone phosphate + NADH => Glycerol 3-phosphate + NAD; enzyme: Glycerol-3-phosphate dehydrogenase [NAD(+)], cytoplasmic (Gpd1)
2. Stearoyl-CoA + Glycerol 3-phosphate => Coenzyme A + LysoPA(18:0/0:0); enzyme: Glycerol-3-phosphate acyltransferase (Gpam), glycerol-3-phosphate acyltransferase
3. LysoPA(18:0/0:0) + Pentadecanoyl-CoA => Coenzyme A + PA(18:0/15:0); enzyme: 1-Acyl-sn-glycerol-3-phosphate acyltransferase
4. PA(18:0/15:0) + Water => DG(18:0/15:0/0:0) + Phosphate; enzyme: Phosphatidate phosphatase
5. DG(18:0/15:0/0:0) + Linoleoyl-CoA => TG(18:0/15:0/18:2(9Z,12Z)) + Coenzyme A; enzyme: Diacylglycerol O-acyltransferase

## Proteins
Glycerol-3-phosphate dehydrogenase [NAD(+)], cytoplasmic (Gpd1, P13707); Glycerol-3-phosphate dehydrogenase [NAD(+)], cytoplasmic (Gpd1, Q5DTS5); Glycerol-3-phosphate acyltransferase; 1-acyl-sn-glycerol-3-phosphate acyltransferase

## Genes in the diagram
Gpam, Agpat1, Lpin1, Dgat1

## Metabolites
Coenzyme A; DG(18:0/15:0/0:0); Dihydroxyacetone phosphate; Glycerol 3-phosphate; Hydrogen Ion; Linoleoyl-CoA; LysoPA(18:0/0:0); NAD; NADH; PA(18:0/15:0); Pentadecanoyl-CoA; Phosphate; Stearoyl-CoA; TG(18:0/15:0/18:2(9Z,12Z)); Water

## References
PMID 3027100, PMID 3755721, PMID 3015943, PMID 1721057, PMID 16682971, PMID 16141072, PMID 9299423, PMID 14656967, PMID 15367102, PMID 11792863, PMID 11138012, PMID 9789033

Pathway: De Novo Triacylglycerol Biosynthesis TG(18:0/15:0/18:2(9Z,12Z)) (SMP0133022, PW134690)